Cardiolipin Biosynthesis CL(18:1(9Z)/18:2(9Z,12Z)/20:4(5Z,8Z,11Z,14Z)/18:1(9Z)) (SMP0094583, PW095604)

Organism: Rattus norvegicus
Category: Metabolic

Summary
Cardiolipin (CL) is an important component of the inner mitochondrial membrane where it constitutes about 20% of the total lipid composition. It is essential for the optimal function of numerous enzymes that are involved in mitochondrial energy metabolism (Wikipedia). Cardiolipin biosynthesis occurs mainly in the mitochondria, but there also exists an alternative synthesis route for CDP-diacylglycerol that takes place in the endoplasmic reticulum. This second route may supplement this pathway. All membrane-localized enzymes are coloured dark green in the image. First, dihydroxyacetone phosphate (or glycerone phosphate) from glycolysis is used by the cytosolic enzyme glycerol-3-phosphate dehydrogenase [NAD(+)] to synthesize sn-glycerol 3-phosphate. Second, the mitochondrial outer membrane enzyme glycerol-3-phosphate acyltransferase esterifies an acyl-group to the sn-1 position of sn-glycerol 3-phosphate to form 1-acyl-sn-glycerol 3-phosphate (lysophosphatidic acid or LPA). Third, the enzyme 1-acyl-sn-glycerol-3-phosphate acyltransferase converts LPA into phosphatidic acid (PA or 1,2-diacyl-sn-glycerol 3-phosphate) by esterifying an acyl-group to the sn-2 position of the glycerol backbone. PA is then transferred to the inner mitochondrial membrane to continue cardiolipin synthesis. Fourth, magnesium-dependent phosphatidate cytidylyltransferase catalyzes the conversion of PA into CDP-diacylglycerol. Fifth, CDP-diacylglycerol--glycerol-3-phosphate 3-phosphatidyltransferase synthesizes phosphatidylglycerophosphate (PGP). Sixth, phosphatidylglycerophosphatase and protein-tyrosine phosphatase dephosphorylates PGP to form phosphatidylglycerol (PG). Last, cardiolipin synthase catalyzes the synthesis of cardiolipin by transferring a phosphatidyl group from a second CDP-diacylglycerol to PG. It requires a divalent metal cation cofactor.

Reactions and transport
1. NADH + Dihydroxyacetone phosphate + Hydrogen Ion => NAD + Glycerol 3-phosphate; enzyme: Glycerol-3-phosphate dehydrogenase [NAD(+)], cytoplasmic (Gpd1l)
2. Oleoyl-CoA + Glycerol 3-phosphate => Coenzyme A + LPA(18:1(9Z)/0:0); enzyme: Glycerol-3-phosphate acyltransferase 2, mitochondrial (Gpat2)
3. Linoleoyl-CoA + LPA(18:1(9Z)/0:0) => Coenzyme A + PA(18:1(9Z)/18:2(9Z,12Z)); enzyme: 1-acylglycerol-3-phosphate O-acyltransferase 1
4. Transport: PA(18:1(9Z)/18:2(9Z,12Z)) [Mitochondrial Outer Membrane] => PA(18:1(9Z)/18:2(9Z,12Z)) [Mitochondrial Inner Membrane]
5. Cytidine triphosphate + PA(18:1(9Z)/18:2(9Z,12Z)) => CDP-DG(18:1(9Z)/18:2(9Z,12Z)) + Pyrophosphate; enzyme: Phosphatidate cytidylyltransferase (Cds2); EC 2.7.7.41
6. CDP-DG(18:1(9Z)/18:2(9Z,12Z)) + Glycerol 3-phosphate => Cytidine monophosphate + PGP(18:1(9Z)/18:2(9Z,12Z)); enzyme: CDP-diacylglycerol--glycerol-3-phosphate 3-phosphatidyltransferase (Pgs1); EC 2.7.8.5
7. Water + PGP(18:1(9Z)/18:2(9Z,12Z)) => PG(18:1(9Z)/18:2(9Z,12Z)) + Phosphate; enzyme: Phosphatidylglycerophosphatase and protein-tyrosine phosphatase 1 (Ptpmt1)
8. PG(18:1(9Z)/18:2(9Z,12Z)) + CDP-DG(20:4(5Z,8Z,11Z,14Z)/18:1(9Z)) => Cytidine monophosphate + CL(18:1(9Z)/18:2(9Z,12Z)/20:4(5Z,8Z,11Z,14Z)/18:1(9Z)); enzyme: Cardiolipin synthase (CMP-forming) (Crls1)

Linked pathways
Glycolysis via Dihydroxyacetone phosphate

Proteins
Phosphatidate cytidylyltransferase (Cds2, G3V8W2); Phosphatidylglycerophosphatase and protein-tyrosine phosphatase 1 (Ptpmt1, G3V7B6); CDP-diacylglycerol--glycerol-3-phosphate 3-phosphatidyltransferase (Pgs1, D4A5W8); Cardiolipin synthase (CMP-forming) (Crls1, Q5U2V5); Glycerol-3-phosphate dehydrogenase [NAD(+)] (Gpd1l, D3ZAP9); Glycerol-3-phosphate acyltransferase 2, mitochondrial (Gpat2, D3ZI76); 1-acylglycerol-3-phosphate O-acyltransferase 1

Metabolites
CDP-DG(18:1(9Z)/18:2(9Z,12Z)); CDP-DG(20:4(5Z,8Z,11Z,14Z)/18:1(9Z)); CL(18:1(9Z)/18:2(9Z,12Z)/20:4(5Z,8Z,11Z,14Z)/18:1(9Z)); Coenzyme A; Cytidine monophosphate; Cytidine triphosphate; Dihydroxyacetone phosphate; Glycerol 3-phosphate; Hydrogen Ion; LPA(18:1(9Z)/0:0); Linoleoyl-CoA; NAD; NADH; Oleoyl-CoA; PA(18:1(9Z)/18:2(9Z,12Z)); PG(18:1(9Z)/18:2(9Z,12Z)); PGP(18:1(9Z)/18:2(9Z,12Z)); Phosphate; Pyrophosphate; Water